Cell wall biosynthesis in Escherichia coli KTE95
Subsystem of AGORA2 Escherichia coli KTE95, a genome-scale metabolic model of Escherichia coli KTE95, version 2.01. It holds 48 reactions and 38 genes.

1. R07384
   CMP + 2 H+ + Plasmenylethanolamine ⇌ 1-Alkenyl-2-acylglycerol + CDP-ethanolamine(1-)  (cytosol)
   Genes: WP_000964122.1 or WGY_RS22645

2. Ethanolamine ammonia-lyase, EC 4.3.1.7
   Ethanolamine → Acetaldehyde + Ammonium  (cytosol)
   Genes: (WP_000769961.1 or WGY_RS10410) or (WP_000372321.1 or WGY_RS10415) or (WGY_RS17150 or WP_000423742.1)

3. Ethanolamine phosphorylase, EC 4.99.1.-
   Ethanolamine + phosphate → (2-Aminoethyl)phosphonate + Hydrogen peroxide  (cytosol)
   Genes: WGY_RS05515

4. glucosamine-1-phosphate N-acetyltransferase, EC 2.3.1.157
   Acetyl-CoA + D-Glucosamine 1-phosphate → N-Acetyl-D-glucosamine 1-phosphate + CoA + H+  (cytosol)
   Genes: WGY_RS03510 and WGY_RS03510

5. glutamine synthetase (uaaAgld), EC 6.3.1.2
   ATP + Ammonium + Undecaprenyl-diphospho-N-acetylmuramoyl-(N-acetylglucosamine)-L-alanyl-D-glutamyl-L-lysyl-D-alanyl-D-alanine → ADP + H+ + phosphate + Undecaprenyl-diphospho-N-acetylmuramoyl-(N-acetylglucosamine)-L-alanyl-D-glutaminyl-L-lysyl-D-alanyl-D-alanine  (cytosol)
   Genes: WGY_RS02845

6. 3-hydroxybutyryl-CoA dehydrogenase, EC 1.1.1.157
   3-hydroxyadipyl-CoA + NAD+ → 2 H+ + NADH + 3-Oxoadipyl-CoA  (cytosol)

7. Hexadecanoyl(palmitoyl)-glycerol-3-phosphate O-acyltransferase
   Glycerol 3-phosphate + fa6coa,Iso-C16:0 CoA Isohexadecanoyl-CoA ⇌ 1-hexadecanoyl-sn-glycerol 3-phosphate + CoA  (cytosol)
   Genes: (WP_001272796.1 or WGY_RS01980) or (WGY_RS06960 and WGY_RS17355)

8. phosphoglucosamine mutase, EC 5.4.2.10
   D-Glucosamine 1-phosphate ⇌ D-Glucosamine 6-phosphate  (cytosol)
   Genes: WGY_RS06340 or WP_000071137.1

9. Polyglycerol-phosphate alpha-glucosyltransferase
   Prenol-45n teichoic acid + 45 UDPglucose ⇌ 45 H+ + Prenol-45n teichoic acid-glucose substituted + 45 UDP  (cytosol)
   Genes: WGY_RS07500

10. Stearoyl-glycerol-3-phosphate O-acyltransferase
   Glycerol 3-phosphate + Stearoyl-CoA (n-C18:0CoA) → 1-octadecanoyl-sn-glycerol 3-phosphate + CoA  (cytosol)
   Genes: (WGY_RS01980 or WP_001272796.1) or (WGY_RS06960 and WGY_RS17355)

11. Tetradecanoyl-CoA(myristoyl)-glycerol-3-phosphate O-acyltransferase
   Glycerol 3-phosphate + Tetradecanoyl-CoA (n-C14:0CoA) ⇌ 1-tetradecanoyl-sn-glycerol 3-phosphate + CoA  (cytosol)
   Genes: (WGY_RS01980 or WP_001272796.1) or (WGY_RS06960 and WGY_RS17355)

12. dTDP-4-amino-4,6-dideoxy-D-glucose transaminase, EC 2.6.1.59
   dTDP-4-dehydro-6-deoxy-alpha-D-glucose(2-) + L-glutamate → 2-Oxoglutarate + dTDP-4-amino-4,6-dideoxy-D-galactose  (cytosol)
   Genes: WGY_RS03250

13. dTDP-4-amino-4,6-dideoxy-D-glucose acetyltransferase, EC 2.3.1.210
   Acetyl-CoA + dTDP-4-amino-4,6-dideoxy-D-galactose → CoA + dTDP-4-acetamido-4,6-dideoxy-D-galactose + H+  (cytosol)
   Genes: WGY_RS03255

14. DTDP-4-Dehydrorhamnose 3, 5-Epimerase, EC 5.1.3.13
   dTDP-4-dehydro-6-deoxy-alpha-D-glucose(2-) → dTDP-4-dehydro-6-deoxy-L-mannose(2-)  (cytosol)

15. Myristoyl-lipoteichoic acid synthesis n=24 linked glucose substituted
   Myristoyllipoteichoic acid (n=24), linked, unsubstituted + 24 UDPglucose ⇌ 24 H+ + Myristoyllipoteichoic acid (n=24), linked, glucose substituted + 24 UDP  (cytosol)
   Genes: WGY_RS07500

16. Palmitoyl-lipoteichoic acid synthesis n=24 linked glucose substituted
   Palmitoyllipoteichoic acid (n=24), linked, unsubstituted + 24 UDPglucose ⇌ 24 H+ + Palmitoyllipoteichoic acid (n=24), linked, glucose substituted + 24 UDP  (cytosol)
   Genes: WGY_RS07500

17. Stearoyl-lipoteichoic acsd synthesis n=24 linked glucose substituted
   Stearoyllipoteichoic acid (n=24), linked, unsubstituted + 24 UDPglucose ⇌ 24 H+ + Stearoyllipoteichoic acid (n=24), linked, glucose substituted + 24 UDP  (cytosol)
   Genes: WGY_RS07500

18. Anteisopentadecanoyl-lipoteichoic acid synthesis n=24 linked glucose substituted
   Anteisopentadecanoyllipoteichoic acid (n=24), linked, unsubstituted + 24 UDPglucose ⇌ Anteisopentadecanoyllipoteichoic acid (n=24), linked, glucose substituted + 24 H+ + 24 UDP  (cytosol)
   Genes: WGY_RS07500

19. Anteisoheptadecanoyl-lipoteichoic acid synthesis n=24 linked glucose substituted
   Anteisoheptadecanoyllipoteichoic acid (n=24), linked, unsubstituted + 24 UDPglucose ⇌ Anteisoheptadecanoyllipoteichoic acid (n=24), linked, glucose substituted + 24 H+ + 24 UDP  (cytosol)
   Genes: WGY_RS07500

20. Isotetradecanoyl-lipoteichoic acid synthesis n=24 linked glucose substituted
   Isotetradecanoyllipoteichoic acid (n=24), linked, unsubstituted + 24 UDPglucose ⇌ 24 H+ + Isotetradecanoyllipoteichoic acid (n=24), linked, glucose substituted + 24 UDP  (cytosol)
   Genes: WGY_RS07500

21. Isopentadecanoyl-lipoteichoic acid synthesis n=24 linked glucose substituted
   Isopentadecanoyllipoteichoic acid (n=24), linked, unsubstituted + 24 UDPglucose ⇌ 24 H+ + Isopentadecanoyllipoteichoic acid (n=24), linked, glucose substituted + 24 UDP  (cytosol)
   Genes: WGY_RS07500

22. Isohexadecanoyl-lipoteichoic acid synthesis n=24 linked glucose substituted
   Isohexadecanoyllipoteichoic acid (n=24), linked, unsubstituted + 24 UDPglucose ⇌ 24 H+ + Isohexadecanoyllipoteichoic acid (n=24), linked, glucose substituted + 24 UDP  (cytosol)
   Genes: WGY_RS07500

23. Isoheptadecanoyl-lipoteichoic acid synthesis n=24 linked glucose substituted
   Isoheptadecanoyllipoteichoic acid (n=24), linked, unsubstituted + 24 UDPglucose ⇌ 24 H+ + Isoheptadecanoyllipoteichoic acid (n=24), linked, glucose substituted + 24 UDP  (cytosol)
   Genes: WGY_RS07500

24. myristoyl-lipoteichoic acid synthesis (n=24), linked, N-acetylglucosamine substituted, EC 2.7.8.-
   Myristoyllipoteichoic acid (n=24), linked, unsubstituted + 24 UDP-N-acetyl-alpha-D-glucosamine(2-) ⇌ 24 H+ + Myristoyllipoteichoic acid (n=24), linked, N-acetyl-D-glucosamine + 24 UDP  (cytosol)
   Genes: WGY_RS03285

25. palmitoyl-lipoteichoic acid synthesis (n=24), linked, N-acetylglucosamine substituted, EC 2.7.8.-
   Palmitoyllipoteichoic acid (n=24), linked, unsubstituted + 24 UDP-N-acetyl-alpha-D-glucosamine(2-) ⇌ 24 H+ + Palmitoyllipoteichoic acid (n=24), linked, N-acetyl-D-glucosamine + 24 UDP  (cytosol)
   Genes: WGY_RS03285

26. stearoyl-lipoteichoic acid synthesis (n=24), linked, N-acetylglucosamine substituted, EC 2.7.8.-
   Stearoyllipoteichoic acid (n=24), linked, unsubstituted + 24 UDP-N-acetyl-alpha-D-glucosamine(2-) ⇌ 24 H+ + Stearoyllipoteichoic acid (n=24), linked, N-acetyl-D-glucosamine + 24 UDP  (cytosol)
   Genes: WGY_RS03285

27. anteisopentadecanoyl-lipoteichoic acid synthesis (n=24), linked, N-acetylglucosamine substituted, EC 2.7.8.-
   Anteisopentadecanoyllipoteichoic acid (n=24), linked, unsubstituted + 24 UDP-N-acetyl-alpha-D-glucosamine(2-) ⇌ Anteisopentadecanoyllipoteichoic acid (n=24), linked, N-acetyl-D-glucosamine + 24 H+ + 24 UDP  (cytosol)
   Genes: WGY_RS03285

28. anteisoheptadecanoyl-lipoteichoic acid synthesis (n=24), linked, N-acetylglucosamine substituted, EC 2.7.8.-
   Anteisoheptadecanoyllipoteichoic acid (n=24), linked, unsubstituted + 24 UDP-N-acetyl-alpha-D-glucosamine(2-) ⇌ Anteisoheptadecanoyllipoteichoic acid (n=24), linked, N-acetyl-D-glucosamine + 24 H+ + 24 UDP  (cytosol)
   Genes: WGY_RS03285

29. isotetradecanoyl-lipoteichoic acid synthesis (n=24), linked, N-acetylglucosamine substituted, EC 2.7.8.-
   Isotetradecanoyllipoteichoic acid (n=24), linked, unsubstituted + 24 UDP-N-acetyl-alpha-D-glucosamine(2-) ⇌ 24 H+ + Isotetradecanoyllipoteichoic acid (n=24), linked, N-acetyl-D-glucosamine + 24 UDP  (cytosol)
   Genes: WGY_RS03285

30. isopentadecanoyl-lipoteichoic acid synthesis (n=24), linked, N-acetylglucosamine substituted, EC 2.7.8.-
   Isopentadecanoyllipoteichoic acid (n=24), linked, unsubstituted + 24 UDP-N-acetyl-alpha-D-glucosamine(2-) ⇌ 24 H+ + Isopentadecanoyllipoteichoic acid (n=24), linked, N-acetyl-D-glucosamine + 24 UDP  (cytosol)
   Genes: WGY_RS03285

31. isohexadecanoyl-lipoteichoic acid synthesis (n=24), linked, N-acetylglucosamine substituted, EC 2.7.8.-
   Isohexadecanoyllipoteichoic acid (n=24), linked, unsubstituted + 24 UDP-N-acetyl-alpha-D-glucosamine(2-) ⇌ 24 H+ + Isohexadecanoyllipoteichoic acid (n=24), linked, N-acetyl-D-glucosamine + 24 UDP  (cytosol)
   Genes: WGY_RS03285

32. isoheptadecanoyl-lipoteichoic acid synthesis (n=24), linked, N-acetylglucosamine substituted, EC 2.7.8.-
   Isoheptadecanoyllipoteichoic acid (n=24), linked, unsubstituted + 24 UDP-N-acetyl-alpha-D-glucosamine(2-) ⇌ 24 H+ + Isoheptadecanoyllipoteichoic acid (n=24), linked, N-acetyl-D-glucosamine + 24 UDP  (cytosol)
   Genes: WGY_RS03285

33. UDP-N-acetylenolpyruvoylglucosamine reductase, EC 1.1.1.158
   H+ + NADPH + UDP-N-acetyl-3-O-(1-carboxyvinyl)-D-glucosamine → NADP+ + UDP-N-acetylmuramate  (cytosol)
   Genes: WP_001016652.1 or WGY_RS02330

34. UDP-N-acetylmuramoyl-L-alanine synthetase, EC 6.3.2.8
   L-alanine + ATP + UDP-N-acetylmuramate → ADP + H+ + phosphate + UDP-N-acetylmuramoyl-L-alanine  (cytosol)
   Genes: WGY_RS22625 or (WP_000919226.1 or WP_000044833.1)

35. UDP-N-acetylmuramoyl-L-alanyl-D-glutamate synthetase, EC 6.3.2.9
   ATP + D-Glutamate + UDP-N-acetylmuramoyl-L-alanine → ADP + H+ + phosphate + UDP-N-acetylmuramoyl-L-alanyl-D-glutamate  (cytosol)
   Genes: WGY_RS22640

36. UDP-N-acetylmuramoyl-L-alanyl-D-glutamate:L-lysine ligase
   ATP + L-lysine + UDP-N-acetylmuramoyl-L-alanyl-D-glutamate ⇌ ADP + H+ + phosphate + UDP-N-acetylmuramoyl-L-alanyl-alpha-D-glutamyl-L-lysine  (cytosol)
   Genes: WGY_RS07835 or WP_001298273.1

37. UDP-N-acetylmuramoyl-L-alanyl-D-glutamyl-meso-2,6-diaminopimelate synthetase, EC 6.3.2.13
   meso-2,6-Diaminoheptanedioate + ATP + UDP-N-acetylmuramoyl-L-alanyl-D-glutamate → ADP + H+ + phosphate + UDP-N-acetylmuramoyl-L-alanyl-D-gamma-glutamyl-meso-2,6-diaminopimelate  (cytosol)
   Genes: WGY_RS22655

38. UDP-N-acetylmuramoyl-L-alanyl-D-glutamyl-meso-2,6-diaminopimeloyl-D-alanyl-D-alanine synthetase, EC 6.3.2.15
   D-Alanyl-D-alanine + ATP + UDP-N-acetylmuramoyl-L-alanyl-D-gamma-glutamyl-meso-2,6-diaminopimelate → ADP + H+ + phosphate + UDP-N-acetylmuramoyl-L-alanyl-D-glutamyl-meso-2,6-diaminopimeloyl-D-alanyl-D-alanine  (cytosol)

39. phospho-N-acetylmuramoyl-pentapeptide-transferase (meso-2,6-diaminopimelate), EC 2.7.8.13
   Undecaprenyl phosphate + UDP-N-acetylmuramoyl-L-alanyl-D-glutamyl-meso-2,6-diaminopimeloyl-D-alanyl-D-alanine → Undecaprenyl-diphospho-N-acetylmuramoyl-L-alanyl-D-glutamyl-meso-2,6-diaminopimeloyl-D-alanyl-D-alanine + UMP  (cytosol)
   Genes: WGY_RS22645 or WP_000964122.1

40. UDP-N-acetylglucosamine-N-acetylmuramyl-(pentapeptide)pyrophosphoryl-undecaprenol N-acetylglucosamine transferase, EC 2.4.1.227
   UDP-N-acetyl-alpha-D-glucosamine(2-) + Undecaprenyl-diphospho-N-acetylmuramoyl-L-alanyl-D-glutamyl-meso-2,6-diaminopimeloyl-D-alanyl-D-alanine → H+ + Undecaprenyl-diphospho-N-acetylmuramoyl-(N-acetylglucosamine)-L-ala-D-glu-meso-2,6-diaminopimeloyl-D-ala-D-ala + UDP  (cytosol)
   Genes: WP_000016559.1 or WGY_RS22630

41. glutamine synthetase (uaagmda), EC 6.3.1.2
   ATP + Ammonium + Undecaprenyl-diphospho-N-acetylmuramoyl-(N-acetylglucosamine)-L-ala-D-glu-meso-2,6-diaminopimeloyl-D-ala-D-ala → ADP + H+ + phosphate + Undecaprenyl-diphospho-N-acetylmuramoyl-(N-acetylglucosamine)-L-alanyl-D-glutaminyl-meso-2,6-diaminopimeloyl-D-alanyl-D-alanine  (cytosol)
   Genes: WGY_RS02845

42. Peptidoglycan subunit synthesis
   Peptidoglycan polymer (n-1 subunits) + H+ + Undecaprenyl-diphospho-N-acetylmuramoyl-(N-acetylglucosamine)-L-ala-D-glu-meso-2,6-diaminopimeloyl-D-ala-D-ala → Peptidoglycan polymer (n subunits) + CO2 + Undecaprenyl diphosphate  (cytosol)
   Genes: WGY_RS22345 or WGY_RS05410

43. undecaprenyl-diphosphatase, EC 3.6.1.27
   H2O + Undecaprenyl diphosphate → H+ + phosphate + Undecaprenyl phosphate  (cytosol)
   Genes: WP_001305111.1 or WGY_RS06970 or WP_000892317.1

44. UDP-N-acetylglucosamine:undecaprenylphosphate N-acetylglucosamine -1-phosphate transferase, EC 2.7.8.33
   UDP-N-acetyl-alpha-D-glucosamine(2-) + Undecaprenyl phosphate → UMP + Undecaprenyl diphospho N-acetyl-glucosamine  (cytosol)
   Genes: WGY_RS03285

45. phospho-N-acetylmuramoyl-pentapeptide-transferase (gamma-glutamate), EC 2.7.8.13
   UDP-N-acetylmuramoyl-L-alanyl-gamma-D-glutamyl-L-lysyl-D-alanyl-D-alanine + Undecaprenyl phosphate → Undecaprenyl-diphospho-N-acetylmuramoyl-L-alanyl-gamma-D-glutamyl-L-lysyl-D-alanyl-D-alanine + UMP  (cytosol)
   Genes: WGY_RS22645 or WP_000964122.1

46. UDP-N-acetylglucosamine-N-acetylmuramyl-(pentapeptide)pyrophosphoryl-undecaprenol N-acetylglucosamine transferase, EC 2.4.1.227
   Undecaprenyl-diphospho-N-acetylmuramoyl-L-alanyl-gamma-D-glutamyl-L-lysyl-D-alanyl-D-alanine + UDP-N-acetyl-alpha-D-glucosamine(2-) → H+ + Undecaprenyl-diphospho-N-acetylmuramoyl-(N-acetylglucosamine)-L-alanyl-gamma-D-glutamyl-L-lysyl-D-alanyl-D-alanine + UDP  (cytosol)
   Genes: WGY_RS22630 or WP_000016559.1

47. glutamine synthetase (uaaGgla), EC 6.3.1.2
   ATP + Ammonium + Undecaprenyl-diphospho-N-acetylmuramoyl-(N-acetylglucosamine)-L-alanyl-gamma-D-glutamyl-L-lysyl-D-alanyl-D-alanine → ADP + H+ + phosphate + Undecaprenyl-diphospho-N-acetylmuramoyl-(N-acetylglucosamine)-L-alanyl-D-isoglutaminyl-L-lysyl-D-alanyl-D-alanine  (cytosol)
   Genes: WGY_RS02845

48. Undecaprenyl diphosphate synthase, EC 2.5.1.31
   Farnesyl diphosphate + 8 Isopentenyl diphosphate → 8 Diphosphate + Undecaprenyl diphosphate  (cytosol)
   Genes: WGY_RS22230